Cardiolipin Biosynthesis CL(18:0/22:5(4Z,7Z,10Z,13Z,16Z)/14:0/18:4(6Z,9Z,12Z,15Z)) (SMP0213321)

Organism: Homo sapiens
Category: Metabolite Pathway / Metabolic

Summary
Cardiolipin (CL) is an important component of the inner mitochondrial membrane where it constitutes about 20% of the total lipid composition. It is essential for the optimal function of numerous enzymes that are involved in mitochondrial energy metabolism (Wikipedia). Cardiolipin biosynthesis occurs mainly in the mitochondria, but there also exists an alternative synthesis route for CDP-diacylglycerol that takes place in the endoplasmic reticulum. This second route may supplement this pathway. All membrane-localized enzymes are coloured dark green in the image. First, dihydroxyacetone phosphate (or glycerone phosphate) from glycolysis is used by the cytosolic enzyme glycerol-3-phosphate dehydrogenase [NAD(+)] to synthesize sn-glycerol 3-phosphate. Second, the mitochondrial outer membrane enzyme glycerol-3-phosphate acyltransferase esterifies an acyl-group to the sn-1 position of sn-glycerol 3-phosphate to form 1-acyl-sn-glycerol 3-phosphate (lysophosphatidic acid or LPA). Third, the enzyme 1-acyl-sn-glycerol-3-phosphate acyltransferase converts LPA into phosphatidic acid (PA or 1,2-diacyl-sn-glycerol 3-phosphate) by esterifying an acyl-group to the sn-2 position of the glycerol backbone. PA is then transferred to the inner mitochondrial membrane to continue cardiolipin synthesis. Fourth, magnesium-dependent phosphatidate cytidylyltransferase catalyzes the conversion of PA into CDP-diacylglycerol. Fifth, CDP-diacylglycerol--glycerol-3-phosphate 3-phosphatidyltransferase synthesizes phosphatidylglycerophosphate (PGP). Sixth, phosphatidylglycerophosphatase and protein-tyrosine phosphatase dephosphorylates PGP to form phosphatidylglycerol (PG). Last, cardiolipin synthase catalyzes the synthesis of cardiolipin by transferring a phosphatidyl group from a second CDP-diacylglycerol to PG. It requires a divalent metal cation cofactor.

Reactions among these elements
1. Dihydroxyacetone phosphate + NADH => Glycerol 3-phosphate + NAD; catalysed by Glycerol-3-phosphate dehydrogenase [NAD(+)], cytoplasmic (GPD1)
2. LysoPA(18:0/0:0) + Osbondoyl-CoA => PA(18:0/22:5(4Z,7Z,10Z,13Z,16Z)) + Coenzyme A; catalysed by 1-Acyl-sn-glycerol-3-phosphate acyltransferase epsilon (AGPAT5)
3. Cytidine triphosphate + PA(18:0/22:5(4Z,7Z,10Z,13Z,16Z)) => Pyrophosphate + CDP-DG(18:0/22:5(4Z,7Z,10Z,13Z,16Z)); catalysed by Phosphatidate cytidylyltransferase 2 (CDS2)
4. CDP-DG(18:0/22:5(4Z,7Z,10Z,13Z,16Z)) + Glycerol 3-phosphate => PGP(18:0/22:5(4Z,7Z,10Z,13Z,16Z)) + Cytidine monophosphate; catalysed by CDP-diacylglycerol--glycerol-3-phosphate 3-phosphatidyltransferase, mitochondrial (PGS1)

Proteins
Glycerol-3-phosphate dehydrogenase [NAD(+)], cytoplasmic (GPD1, P21695); 1-Acyl-sn-glycerol-3-phosphate acyltransferase epsilon (AGPAT5, Q9NUQ2); Phosphatidate cytidylyltransferase 2 (CDS2, O95674); CDP-diacylglycerol--glycerol-3-phosphate 3-phosphatidyltransferase, mitochondrial (PGS1, Q32NB8); Phosphatidylglycerophosphatase and protein-tyrosine phosphatase 1 (PTPMT1, Q8WUK0); Cardiolipin synthase (CRLS1, Q9UJA2); Glycerol-3-phosphate acyltransferase

Genes in the diagram
GPAM

Metabolites
CDP-DG(18:0/22:5(4Z,7Z,10Z,13Z,16Z)); Coenzyme A; Cytidine monophosphate; Cytidine triphosphate; Dihydroxyacetone phosphate; Glycerol 3-phosphate; Heptadecanoyl-CoA; Hydrogen Ion; LysoPA(18:0/0:0); NAD; NADH; Osbondoyl-CoA; PA(18:0/22:5(4Z,7Z,10Z,13Z,16Z)); PG(16:0/16:0); PGP(18:0/22:5(4Z,7Z,10Z,13Z,16Z)); Phosphate; Pyrophosphate; Water

References
PMID 16678169, PMID 21173190, PMID 22409430, PMID 18238778, PMID 16460752, PMID 24549054, PMID 7772607, PMID 14702039, PMID 17974005